Pathway: Methane metabolism - Ralstonia pseudosolanacearum RS 476
KEGG pathway rpu00680
Organism: Ralstonia pseudosolanacearum RS 476 (Prokaryotes > Bacteria > Betaproteobacteria > Ralstonia)
Projected from a reference pathway through KEGG orthologs, so not all of it need apply to this organism.
Class: Metabolism > Energy metabolism

Methane is metabolized principally by methanotrophs and methanogens in the global carbon cycle. Methanotrophs consume methane as the only source of carbon, while methanogens produce methane as a metabolic byproduct. Methylotrophs, which are microorganisms that can obtain energy for growth by oxidizing one-carbon compounds, such as methanol and methane, are situated between methanotrophs and methanogens. Methanogens can obtain energy for growth by converting a limited number of substrates to methane under anaerobic conditions. Three types of methanogenic pathways are known: CO2 to methane, methanol to methane, and acetate to methane. Methanogens use 2-mercaptoethanesulfonate (CoM; coenzyme M) as the terminal methyl carrier in methanogenesis and have four enzymes for CoM biosynthesis. Coenzyme B-Coenzyme M heterodisulfide reductase (Hdr), requiring for the final reaction steps of methanogenic pathway, is divided into two types: cytoplasmic HdrABC in most methanogens and membrane-bound HdrED in Methanosarcina species. In methanotrophs and methyltrophs methane is oxidized to form formaldehyde, which is at the diverging point for further oxidation to CO2 for energy source and assimilation for biosynthesis. There are three pathways that convert formaldehyde to C2 or C3 compounds: serine pathway, ribulose monophosphate pathway, and xylulose monophosphate pathway. The first two pathways are found in prokaryotes and the third is found in yeast. As a special case of methylotrophs, various amines can be used as carbon sources in trimethylamine metabolism.

## Serine biosynthesis, glycerate-3P => serine (module M00020, complete in this genome)
Step 1: 3-Phospho-D-glycerate => 3-Phosphonooxypyruvate. 3-Phospho-D-glycerate + NAD+ <=> 3-Phosphonooxypyruvate + NADH + H+ (R01513, EC 1.1.1.95). Catalysed by D-3-phosphoglycerate dehydrogenase / 2-oxoglutarate reductase: CDC45_00080.
Step 2: 3-Phosphonooxypyruvate => O-Phospho-L-serine. O-Phospho-L-serine + 2-Oxoglutarate <=> 3-Phosphonooxypyruvate + L-Glutamate (R04173, EC 2.6.1.52). Catalysed by phosphoserine aminotransferase: CDC45_04640.
Step 3: O-Phospho-L-serine => L-Serine. O-Phospho-L-serine + H2O <=> L-Serine + Orthophosphate (R00582, EC 3.1.3.3). Catalysed by phosphoserine phosphatase: serB (CDC45_08450).

## Formaldehyde assimilation, serine pathway (module M00346, partly present)
Step 1: Glycine => L-Serine. 5,10-Methylenetetrahydrofolate + Glycine + H2O <=> Tetrahydrofolate + L-Serine (R00945, EC 2.1.2.1). Catalysed by glycine hydroxymethyltransferase: glyA (CDC45_03775), glyA (CDC45_17855).
Step 2: L-Serine => Hydroxypyruvate. Reaction R00588. No gene is listed for this step.
Step 3: Hydroxypyruvate => D-Glycerate. Reaction R01388. No gene is listed for this step.
Step 4: D-Glycerate => 2-Phospho-D-glycerate. D-Glycerate + ATP <=> 2-Phospho-D-glycerate + ADP (R08572, EC 2.7.1.165). Catalysed by glycerate 2-kinase: CDC45_02495, CDC45_24920.
Step 5: 2-Phospho-D-glycerate <=> Phosphoenolpyruvate. 2-Phospho-D-glycerate <=> Phosphoenolpyruvate + H2O (R00658, EC 4.2.1.11). Catalysed by enolase 1/2/3: CDC45_05795.
Step 6: Phosphoenolpyruvate => Oxaloacetate. Orthophosphate + Oxaloacetate <=> H2O + Phosphoenolpyruvate + CO2 (R00345, EC 4.1.1.31). Catalysed by phosphoenolpyruvate carboxylase: CDC45_12015.
Step 7: Oxaloacetate => (S)-Malate. (S)-Malate + NAD+ <=> Oxaloacetate + NADH + H+ (R00342, EC 1.1.1.37). Catalysed by malate dehydrogenase: CDC45_10220.
Step 8: (S)-Malate => L-Malyl-CoA. Reaction R01256. No gene is listed for this step.
Step 9: L-Malyl-CoA => Glyoxylate. Reaction R00473. No gene is listed for this step.
Step 10: Glyoxylate => Glycine. Reaction R00588. No gene is listed for this step.

## Formaldehyde assimilation, xylulose monophosphate pathway (module M00344, partly present)
Step 1: Formaldehyde => Glycerone. Reaction R01440. No gene is listed for this step.
Step 2: Glycerone => Glycerone phosphate. Reaction R01011. No gene is listed for this step.
Step 3: Glycerone phosphate <=> D-Fructose 1,6-bisphosphate. D-Fructose 1,6-bisphosphate <=> Glycerone phosphate + D-Glyceraldehyde 3-phosphate (R01068, EC 4.1.2.13). Catalysed by fructose-bisphosphate aldolase, class II: CDC45_02965.
Step 4: D-Fructose 1,6-bisphosphate => D-Fructose 6-phosphate. D-Fructose 1,6-bisphosphate + H2O <=> D-Fructose 6-phosphate + Orthophosphate (R00762, EC 3.1.3.11). Catalysed by fructose-1,6-bisphosphatase I: CDC45_10850.

## Further reactions
  Acetate <=> Acetyl-CoA. ATP + Acetate + CoA <=> AMP + Diphosphate + Acetyl-CoA (R00235, EC 6.2.1.1). Catalysed by acetyl-CoA synthetase: acs (CDC45_10000), CDC45_20870, CDC45_23970.
  (2R)-O-Phospho-3-sulfolactate => (2R)-3-Sulfolactate. (2R)-O-Phospho-3-sulfolactate + H2O <=> (2R)-3-Sulfolactate + Orthophosphate (R05789, EC 3.1.3.71). Catalysed by 2-phosphosulfolactate phosphatase: CDC45_06560.
  (2R)-3-Sulfolactate => 3-Sulfopyruvate. (2R)-3-Sulfolactate + NAD+ <=> 3-Sulfopyruvate + NADH + H+ (R07136, EC 1.1.1.37). Catalysed by malate dehydrogenase: CDC45_10220.
  L-Serine => 5,10-Methylenetetrahydromethanopterin. L-Serine + 5,6,7,8-Tetrahydromethanopterin <=> 5,10-Methylenetetrahydromethanopterin + Glycine + H2O (R09099, EC 2.1.2.1). Catalysed by glycine hydroxymethyltransferase: glyA.
  2-Phospho-D-glycerate <=> 3-Phospho-D-glycerate (R01518, EC 5.4.2.11). Catalysed by 2,3-bisphosphoglycerate-dependent phosphoglycerate mutase: gpmA (CDC45_01810); 2,3-bisphosphoglycerate-dependent phosphoglycerate mutase: CDC45_02565.
  Formate => CO2. Formate + NAD+ <=> H+ + CO2 + NADH (R00519, EC 1.17.1.9). Catalysed by formate dehydrogenase major subunit: CDC45_12090; formate dehydrogenase iron-sulfur subunit: CDC45_12085; formate dehydrogenase subunit gamma: CDC45_12075.
  Pyruvate => Phosphoenolpyruvate. ATP + Pyruvate + H2O <=> AMP + Phosphoenolpyruvate + Orthophosphate (R00199, EC 2.7.9.2). Catalysed by pyruvate, water dikinase: CDC45_07315.
  Formaldehyde => Formate. Formaldehyde + NAD+ + H2O <=> Formate + NADH + H+ (R00604, EC 1.2.1.46). Catalysed by glutathione-independent formaldehyde dehydrogenase: fdhA (CDC45_17845).
  S-(Hydroxymethyl)glutathione => S-Formylglutathione. S-(Hydroxymethyl)glutathione + NAD+ <=> S-Formylglutathione + NADH + H+ (R06983, EC 1.1.1.284). Catalysed by S-(hydroxymethyl)glutathione dehydrogenase / alcohol dehydrogenase: CDC45_03120, CDC45_17925.
  S-Formylglutathione => Formate. S-Formylglutathione + H2O <=> Formate + Glutathione (R00527, EC 3.1.2.12). Catalysed by S-formylglutathione hydrolase: fghA (CDC45_03115).
  Dimethylamine => Methylamine. Dimethylamine + H2O + Electron-transferring flavoprotein <=> Methylamine + Formaldehyde + Reduced electron-transferring flavoprotein (R01588, EC 1.5.8.1). Catalysed by dimethylamine/trimethylamine dehydrogenase: CDC45_21030.
  Trimethylamine => Dimethylamine. Trimethylamine + H2O + Electron-transferring flavoprotein <=> Dimethylamine + Formaldehyde + Reduced electron-transferring flavoprotein (R02511, EC 1.5.8.2). Catalysed by dimethylamine/trimethylamine dehydrogenase: CDC45_21030.

## Compounds on the reference map, across all species
CO2; Pyruvate; Acetyl-CoA; Acetate; Oxaloacetate; Glycine; Glyoxylate; Formate; L-Serine; Formaldehyde; Phosphoenolpyruvate; L-Tyrosine; D-Fructose 6-phosphate; Tetrahydrofolate; Glycerone phosphate; D-Glyceraldehyde 3-phosphate; Methanol; 5,10-Methylenetetrahydrofolate; (S)-Malate; Hydroxypyruvate; Glycerone; 3-Phospho-D-glycerate; D-Ribulose 5-phosphate; Methylamine; Acetyl phosphate; D-Xylulose 5-phosphate; CO; D-Glycerate; 2-Oxoadipate; D-Fructose 1,6-bisphosphate; Tyramine; Dimethylamine; Trimethylamine; Sulfoacetaldehyde; 2-Phospho-D-glycerate; Methanofuran; Coenzyme F420; Formylmethanofuran; O-Phospho-L-serine; S-Formylglutathione; N-Methyl-L-glutamate; Reduced coenzyme F420; Trimethylamine N-oxide; 5,6,7,8-Tetrahydromethanopterin; 5-Formyl-5,6,7,8-tetrahydromethanopterin; Methane; 3-Phosphonooxypyruvate; Coenzyme M; 2-(Methylthio)ethanesulfonate; 5,10-Methenyltetrahydromethanopterin; L-Malyl-CoA; 5,10-Methylenetetrahydromethanopterin; 5-Methyl-5,6,7,8-tetrahydromethanopterin; Coenzyme B; 5-Amino-6-(1-D-ribitylamino)uracil; Coenzyme M 7-mercaptoheptanoylthreonine-phosphate heterodisulfide; 3-Sulfopyruvate; D-arabino-Hex-3-ulose 6-phosphate; (2R)-O-Phospho-3-sulfolactate; (2R)-3-Sulfolactate; S-(Hydroxymethyl)glutathione; (R)-(Homo)2-citrate; 2-Oxopimelate; 2-Oxosuberate; 7-Oxoheptanoic acid; 7-Mercaptoheptanoic acid; 7-Mercaptoheptanoylthreonine; (-)-threo-Iso(homo)2-citrate; (R)-(Homo)3-citrate; (-)-threo-Iso(homo)3-citrate; 5-Methyl-H4SPT; Tetrahydrosarcinapterin; Coenzyme F420-3; Coenzyme F420-1; Coenzyme F420-0; 7,8-Didemethyl-8-hydroxy-5-deazariboflavin; (2S)-Lactyl-2-diphospho-5'-guanosine; (2S)-2-Phospholactate; cis-(Homo)2-aconitate; cis-(Homo)3-aconitate; gamma-Glutamyltyramine; (5-Formylfuran-3-yl)methyl phosphate; [5-(Aminomethyl)furan-3-yl]methyl phosphate; [5-(Aminomethyl)furan-3-yl]methyl diphosphate; (4-{4-[2-(gamma-L-Glutamylamino)ethyl]phenoxymethyl}furan-2-yl)methanamine; 5-Amino-5-(4-hydroxybenzyl)-6-(D-ribitylimino)-5,6-dihydrouracil; Dehydro coenzyme F420-0; Enolpyruvoyl-2-diphospho-5'-guanosine

## Modules complete in this genome
  Serine biosynthesis, glycerate-3P => serine (M00020)

## Related pathways
  Glycolysis / Gluconeogenesis; Pentose phosphate pathway; Glycine, serine and threonine metabolism; Lysine biosynthesis; Glyoxylate and dicarboxylate metabolism; Other carbon fixation pathways; Riboflavin metabolism; Folate biosynthesis; Nitrogen metabolism; Sulfur metabolism
